diacylglycerol synthesis, chloroplast in an organism or community that the file does not name
Subsystem of Model Exported from COBRA Toolbox (emilpaulitz/PCM), a genome-scale metabolic model of an organism or community that the file does not name. It holds 5 reactions and 1 gene.

1. phosphatic acid phosphatase (PAP_h1), EC 3.1.3.4
   H2O, water [chloroplast] + [GP1001] PA(16:0/16:0) [chloroplastMembrane] → Orthophosphate [chloroplast] + [GL0201] DG(16:0/16:0) [chloroplastMembrane]
   Genes: ATAre_6_5G64480
   Evidence: PMID 17652095
   KEGG R02239; MetaNetX MNXR147572

2. phosphatic acid phosphatase (PAP_h2), EC 3.1.3.4
   H2O, water [chloroplast] + [GP1001] PA(18:1(9Z)/16:0), prokaryotic [chloroplastMembrane] → Orthophosphate [chloroplast] + [GL0201] DG(18:1(9Z)/16:0), prokaryotic [chloroplastMembrane]
   Genes: ATAre_6_5G64480
   Evidence: PMID 17652095
   KEGG R02239; MetaNetX MNXR147572

3. phosphatic acid phosphatase (PAP_h3), EC 3.1.3.4
   H2O, water [chloroplast] + [GP1001] PA(16:0/18:2(9Z,12Z)), eukaryotic [chloroplastMembrane] → Orthophosphate [chloroplast] + [GL0201] DG(16:0/18:2(9Z,12Z)), eukaryotic [chloroplastMembrane]
   Genes: ATAre_6_5G64480
   Evidence: PMID 17652095
   KEGG R02239; MetaNetX MNXR147572

4. phosphatic acid phosphatase (PAP_h4), EC 3.1.3.4
   H2O, water [chloroplast] + [GP1001] PA(18:2(9Z,12Z)/18:2(9Z,12Z)) [chloroplastMembrane] → Orthophosphate [chloroplast] + [GL0201] DG(18:2(9Z,12Z)/18:2(9Z,12Z)) [chloroplastMembrane]
   Genes: ATAre_6_5G64480
   Evidence: PMID 17652095
   KEGG R02239; MetaNetX MNXR147572

5. phosphatic acid phosphatase (PAP_h5), EC 3.1.3.4
   H2O, water [chloroplast] + [GP1001] PA(18:1(9Z)_18:2(9Z,12Z)) [chloroplastMembrane] → Orthophosphate [chloroplast] + [GL0201] DG(18:1(9Z)_18:2(9Z,12Z)) [chloroplastMembrane]
   Genes: ATAre_6_5G64480
   Evidence: PMID 17652095
   KEGG R02239; MetaNetX MNXR147572